# Methane metabolism - Xanthomonas sp. GW
KEGG pathway xag00680
Organism: Xanthomonas sp. GW (Prokaryotes > Bacteria > other Gammaproteobacteria > Xanthomonas)
Derived from the reference map by orthology, which does not show that the pathway is active here.
Class: Metabolism > Energy metabolism

Methane is metabolized principally by methanotrophs and methanogens in the global carbon cycle. Methanotrophs consume methane as the only source of carbon, while methanogens produce methane as a metabolic byproduct. Methylotrophs, which are microorganisms that can obtain energy for growth by oxidizing one-carbon compounds, such as methanol and methane, are situated between methanotrophs and methanogens. Methanogens can obtain energy for growth by converting a limited number of substrates to methane under anaerobic conditions. Three types of methanogenic pathways are known: CO2 to methane, methanol to methane, and acetate to methane. Methanogens use 2-mercaptoethanesulfonate (CoM; coenzyme M) as the terminal methyl carrier in methanogenesis and have four enzymes for CoM biosynthesis. Coenzyme B-Coenzyme M heterodisulfide reductase (Hdr), requiring for the final reaction steps of methanogenic pathway, is divided into two types: cytoplasmic HdrABC in most methanogens and membrane-bound HdrED in Methanosarcina species. In methanotrophs and methyltrophs methane is oxidized to form formaldehyde, which is at the diverging point for further oxidation to CO2 for energy source and assimilation for biosynthesis. There are three pathways that convert formaldehyde to C2 or C3 compounds: serine pathway, ribulose monophosphate pathway, and xylulose monophosphate pathway. The first two pathways are found in prokaryotes and the third is found in yeast. As a special case of methylotrophs, various amines can be used as carbon sources in trimethylamine metabolism.

[Serine biosynthesis, glycerate-3P => serine (module M00020, partly present)]
Step 1: 3-Phospho-D-glycerate => 3-Phosphonooxypyruvate. 3-Phospho-D-glycerate + NAD+ <=> 3-Phosphonooxypyruvate + NADH + H+ (R01513, EC 1.1.1.95). Catalysed by D-3-phosphoglycerate dehydrogenase / 2-oxoglutarate reductase: serA (HEP73_02422).
Step 2: 3-Phosphonooxypyruvate => O-Phospho-L-serine. O-Phospho-L-serine + 2-Oxoglutarate <=> 3-Phosphonooxypyruvate + L-Glutamate (R04173, EC 2.6.1.52). Catalysed by phosphoserine aminotransferase: HEP73_02005.
Step 3: O-Phospho-L-serine => L-Serine. Reaction R00582. No gene is listed for this step.

[Further reactions]
Glycine => L-Serine. 5,10-Methylenetetrahydrofolate + Glycine + H2O <=> Tetrahydrofolate + L-Serine (R00945, EC 2.1.2.1). Catalysed by glycine hydroxymethyltransferase: glyA (HEP73_03582).
2-Phospho-D-glycerate <=> Phosphoenolpyruvate. 2-Phospho-D-glycerate <=> Phosphoenolpyruvate + H2O (R00658, EC 4.2.1.11). Catalysed by enolase 1/2/3: eno (HEP73_02535).
Phosphoenolpyruvate => Oxaloacetate. Orthophosphate + Oxaloacetate <=> H2O + Phosphoenolpyruvate + CO2 (R00345, EC 4.1.1.31). Catalysed by phosphoenolpyruvate carboxylase: HEP73_03522.
Oxaloacetate => (S)-Malate. (S)-Malate + NAD+ <=> Oxaloacetate + NADH + H+ (R00342, EC 1.1.1.37). Catalysed by malate dehydrogenase: mdh (HEP73_03352).
Acetate <=> Acetyl-CoA. ATP + Acetate + CoA <=> AMP + Diphosphate + Acetyl-CoA (R00235, EC 6.2.1.1). Catalysed by acetyl-CoA synthetase: acs_2 (HEP73_04308).
(2R)-3-Sulfolactate => 3-Sulfopyruvate. (2R)-3-Sulfolactate + NAD+ <=> 3-Sulfopyruvate + NADH + H+ (R07136, EC 1.1.1.37). Catalysed by malate dehydrogenase: mdh.
Glycerone phosphate <=> D-Fructose 1,6-bisphosphate. D-Fructose 1,6-bisphosphate <=> Glycerone phosphate + D-Glyceraldehyde 3-phosphate (R01068, EC 4.1.2.13). Catalysed by fructose-bisphosphate aldolase, class I: HEP73_01029.
D-Fructose 1,6-bisphosphate => D-Fructose 6-phosphate. D-Fructose 1,6-bisphosphate + H2O <=> D-Fructose 6-phosphate + Orthophosphate (R00762, EC 3.1.3.11). Catalysed by fructose-1,6-bisphosphatase I: cbbFC (HEP73_00025).
D-Fructose 6-phosphate => D-Fructose 1,6-bisphosphate. ATP + D-Fructose 6-phosphate <=> ADP + D-Fructose 1,6-bisphosphate (R00756, EC 2.7.1.11). Catalysed by ATP-dependent phosphofructokinase / diphosphate-dependent phosphofructokinase: HEP73_00922.
Methanol => Formaldehyde. Methanol + 2 Ferricytochrome cL <=> Formaldehyde + 2 Ferrocytochrome cL + 2 H+ (R01146, EC 1.1.2.10). Catalysed by lanthanide-dependent methanol dehydrogenase: HEP73_00749.
L-Serine => 5,10-Methylenetetrahydromethanopterin. L-Serine + 5,6,7,8-Tetrahydromethanopterin <=> 5,10-Methylenetetrahydromethanopterin + Glycine + H2O (R09099, EC 2.1.2.1). Catalysed by glycine hydroxymethyltransferase: glyA.
2-Phospho-D-glycerate <=> 3-Phospho-D-glycerate (R01518, EC 5.4.2.11). Catalysed by 2,3-bisphosphoglycerate-dependent phosphoglycerate mutase: gpmA (HEP73_01455).
Pyruvate => Phosphoenolpyruvate. ATP + Pyruvate + H2O <=> AMP + Phosphoenolpyruvate + Orthophosphate (R00199, EC 2.7.9.2). Catalysed by pyruvate, water dikinase: HEP73_02087.
Formaldehyde <=> S-(Hydroxymethyl)glutathione. Glutathione + Formaldehyde <=> S-(Hydroxymethyl)glutathione (R06982, EC 4.4.1.22). Catalysed by S-(hydroxymethyl)glutathione synthase: HEP73_00833.
S-(Hydroxymethyl)glutathione => S-Formylglutathione. S-(Hydroxymethyl)glutathione + NAD+ <=> S-Formylglutathione + NADH + H+ (R06983, EC 1.1.1.284). Catalysed by S-(hydroxymethyl)glutathione dehydrogenase / alcohol dehydrogenase: adhC (HEP73_00753), HEP73_00832.
S-Formylglutathione => Formate. S-Formylglutathione + H2O <=> Formate + Glutathione (R00527, EC 3.1.2.12). Catalysed by S-formylglutathione hydrolase: HEP73_00834.

[Compounds on the reference map, across all species]
CO2; Pyruvate; Acetyl-CoA; Acetate; Oxaloacetate; Glycine; Glyoxylate; Formate; L-Serine; Formaldehyde; Phosphoenolpyruvate; L-Tyrosine; D-Fructose 6-phosphate; Tetrahydrofolate; Glycerone phosphate; D-Glyceraldehyde 3-phosphate; Methanol; 5,10-Methylenetetrahydrofolate; (S)-Malate; Hydroxypyruvate; Glycerone; 3-Phospho-D-glycerate; D-Ribulose 5-phosphate; Methylamine; Acetyl phosphate; D-Xylulose 5-phosphate; CO; D-Glycerate; 2-Oxoadipate; D-Fructose 1,6-bisphosphate; Tyramine; Dimethylamine; Trimethylamine; Sulfoacetaldehyde; 2-Phospho-D-glycerate; Methanofuran; Coenzyme F420; Formylmethanofuran; O-Phospho-L-serine; S-Formylglutathione; N-Methyl-L-glutamate; Reduced coenzyme F420; Trimethylamine N-oxide; 5,6,7,8-Tetrahydromethanopterin; 5-Formyl-5,6,7,8-tetrahydromethanopterin; Methane; 3-Phosphonooxypyruvate; Coenzyme M; 2-(Methylthio)ethanesulfonate; 5,10-Methenyltetrahydromethanopterin; L-Malyl-CoA; 5,10-Methylenetetrahydromethanopterin; 5-Methyl-5,6,7,8-tetrahydromethanopterin; Coenzyme B; 5-Amino-6-(1-D-ribitylamino)uracil; Coenzyme M 7-mercaptoheptanoylthreonine-phosphate heterodisulfide; 3-Sulfopyruvate; D-arabino-Hex-3-ulose 6-phosphate; (2R)-O-Phospho-3-sulfolactate; (2R)-3-Sulfolactate; S-(Hydroxymethyl)glutathione; (R)-(Homo)2-citrate; 2-Oxopimelate; 2-Oxosuberate; 7-Oxoheptanoic acid; 7-Mercaptoheptanoic acid; 7-Mercaptoheptanoylthreonine; (-)-threo-Iso(homo)2-citrate; (R)-(Homo)3-citrate; (-)-threo-Iso(homo)3-citrate; 5-Methyl-H4SPT; Tetrahydrosarcinapterin; Coenzyme F420-3; Coenzyme F420-1; Coenzyme F420-0; 7,8-Didemethyl-8-hydroxy-5-deazariboflavin; (2S)-Lactyl-2-diphospho-5'-guanosine; (2S)-2-Phospholactate; cis-(Homo)2-aconitate; cis-(Homo)3-aconitate; gamma-Glutamyltyramine; (5-Formylfuran-3-yl)methyl phosphate; [5-(Aminomethyl)furan-3-yl]methyl phosphate; [5-(Aminomethyl)furan-3-yl]methyl diphosphate; (4-{4-[2-(gamma-L-Glutamylamino)ethyl]phenoxymethyl}furan-2-yl)methanamine; 5-Amino-5-(4-hydroxybenzyl)-6-(D-ribitylimino)-5,6-dihydrouracil; Dehydro coenzyme F420-0; Enolpyruvoyl-2-diphospho-5'-guanosine

[Related pathways]
Glycolysis / Gluconeogenesis; Pentose phosphate pathway; Glycine, serine and threonine metabolism; Lysine biosynthesis; Glyoxylate and dicarboxylate metabolism; Riboflavin metabolism; Folate biosynthesis; Nitrogen metabolism; Sulfur metabolism
